2-methyladeninyl adenosylcobamide biosynthesis from adenosylcobinamide-GDP in an organism or community that the file does not name
Subsystem of GCA_001077535.2 (dienerlab/2026_strain_course), a genome-scale metabolic model of an organism or community that the file does not name. It holds 6 reactions and 2 genes.

1. Nicotinate-nucleotide:dimethylbenzimidazole phospho-D-ribosyltransferase, EC 2.4.2.21
   Nicotinate ribonucleotide + Dimethylbenzimidazole <-> H+ + Niacin + alpha-Ribazole 5'-phosphate  (cytosol)
   Genes: CP011968_1_3357
   KEGG R04148; MetaNetX MNXR101979

2. alpha-ribazole 5-phosphate phosphatase, EC 3.1.3.73
   H2O + alpha-Ribazole 5'-phosphate -> Phosphate + alpha-Ribazole  (cytosol)
   KEGG R04594; MetaNetX MNXR104116

3. Adenosylcobalamin 5'-phosphate synthase, EC 2.7.8.26
   alpha-Ribazole + Adenosylcobinamide-GDP <-> H+ + GMP + Calomide  (cytosol)
   Genes: CP011968_1_3355
   KEGG R05223; MetaNetX MNXR95469

4. Nicotinate-nucleotide 5-hydroxybenzimidazole phosphoribosyltransferase, EC 2.4.2.21
   Nicotinate ribonucleotide + 5-hydroxybenzimidazole -> H+ + Niacin + N1-(5-Phospho-alpha-D-ribosyl)-5-hydroxybenzimidazole  (cytosol)
   Genes: CP011968_1_3357

5. adenosylcobinamide-GDP ribazoletransferase, EC 2.7.8.26
   Adenosylcobinamide-GDP + N1-(5-Phospho-alpha-D-ribosyl)-5-hydroxybenzimidazole -> H+ + GMP + Coalpha-[alpha-(5-hydroxybenzimidazolyl)]-Cobeta-adenosylcobamide 5'-phosphate  (cytosol)
   Genes: CP011968_1_3355

6. adenosylcobalamin/?-ribazole phosphatase, EC 3.1.3.73
   H2O + Coalpha-[alpha-(5-hydroxybenzimidazolyl)]-Cobeta-adenosylcobamide 5'-phosphate -> Phosphate + Coalpha-[alpha-(5-hydroxybenzimidazolyl)]-Cobeta-adenosylcobamide  (cytosol)